A KEGG organism pathway
Organism: Amycolatopsis sp. CA-230715 (Prokaryotes > Bacteria > Actinomycetota > Amycolatopsis)
Genes are placed on KEGG's reference pathway by orthology. The organism may not use every step.
Only part of this genome's gene assignments is listed here.

[Reactions]
gamma-Oxalocrotonate => 2-Hydroxy-2,4-pentadienoate. gamma-Oxalocrotonate <=> 2-Hydroxy-2,4-pentadienoate + CO2 (R02602, EC 4.1.1.77). Catalysed by 2-oxo-3-hexenedioate decarboxylase: tesE (HUW46_01712).
2-Hydroxy-2,4-pentadienoate => 4-Hydroxy-2-oxopentanoate. 2-Hydroxy-2,4-pentadienoate + H2O <=> 4-Hydroxy-2-oxopentanoate (R02601, EC 4.2.1.80). Catalysed by 2-keto-4-pentenoate hydratase: mhpD (HUW46_01711).
Acetaldehyde => Acetyl-CoA. Acetaldehyde + CoA + NAD+ <=> Acetyl-CoA + NADH + H+ (R00228, EC 1.2.1.10). Catalysed by acetaldehyde dehydrogenase: mhpF (HUW46_07261).
2-Oxo-5-methyl-cis-muconate => 2-Hydroxy-cis-hex-2,4-dienoate. 2-Oxo-5-methyl-cis-muconate <=> 2-Hydroxy-cis-hex-2,4-dienoate + CO2 (R05374, EC 4.1.1.77). Catalysed by 2-oxo-3-hexenedioate decarboxylase: tesE.
trans-Cinnamate => cis-3-(3-Carboxyethenyl)-3,5-cyclohexadiene-1,2-diol. trans-Cinnamate + Oxygen + NADH + H+ <=> cis-3-(3-Carboxyethenyl)-3,5-cyclohexadiene-1,2-diol + NAD+ (R06783, EC 1.14.12.19). Catalysed by 3-phenylpropionate/trans-cinnamate dioxygenase ferredoxin reductase component: thcD_2 (HUW46_01482), alkT (HUW46_09529); 3-phenylpropionate/trans-cinnamate dioxygenase ferredoxin component: hcaC (HUW46_05680).
trans-3-Hydroxycinnamate => trans-2,3-Dihydroxycinnamate. trans-3-Hydroxycinnamate + Oxygen + NADH + H+ <=> trans-2,3-Dihydroxycinnamate + H2O + NAD+ (R06787, EC 1.14.13.127). Catalysed by 3-(3-hydroxy-phenyl)propionate hydroxylase: mhpA_1 (HUW46_01150), mhpA_3 (HUW46_07431).
p-Tolualdehyde => Toluate. p-Tolualdehyde + NADP+ + H2O <=> Toluate + NADPH + H+ (R05289, EC 1.2.1.28). Catalysed by benzaldehyde dehydrogenase (NAD): xylC (HUW46_06343).
2-Methylbenzaldehyde => o-Toluate. 2-Methylbenzaldehyde + NADP+ + H2O <=> o-Toluate + NADPH + H+ (R05663, EC 1.2.1.28). Catalysed by benzaldehyde dehydrogenase (NAD): xylC.
3-Methylbenzaldehyde => m-Methylbenzoate. 3-Methylbenzaldehyde + NADP+ + H2O <=> m-Methylbenzoate + NADPH + H+ (R05664, EC 1.2.1.28). Catalysed by benzaldehyde dehydrogenase (NAD): xylC.
2-Hydroxy-5-carboxymethylmuconate semialdehyde => 5-Carboxymethyl-2-hydroxymuconate. 2-Hydroxy-5-carboxymethylmuconate semialdehyde + NAD+ + H2O <=> 5-Carboxymethyl-2-hydroxymuconate + NADH + H+ (R04418, EC 1.2.1.60). Catalysed by 5-carboxymethyl-2-hydroxymuconic-semialdehyde dehydrogenase: amnC (HUW46_08851).
2-Oxo-2,3-dihydrofuran-5-acetate => 3-Oxoadipate. 2-Oxo-2,3-dihydrofuran-5-acetate + H2O <=> 3-Oxoadipate (R02991, EC 3.1.1.24). Catalysed by 3-oxoadipate enol-lactonase: catD_3 (HUW46_01644), catD_4 (HUW46_02942).
Benzaldehyde => Benzoate. Benzaldehyde + NAD+ + H2O <=> Benzoate + NADH + H+ (R01419, EC 1.2.1.28). Catalysed by benzaldehyde dehydrogenase (NAD): xylC.
3,4-Dihydroxybenzoate => 3-Carboxy-cis,cis-muconate. 3,4-Dihydroxybenzoate + Oxygen <=> 3-Carboxy-cis,cis-muconate (R01631, EC 1.13.11.3). Catalysed by protocatechuate 3,4-dioxygenase, alpha subunit: pcaG (HUW46_01645); protocatechuate 3,4-dioxygenase, beta subunit: pcaH (HUW46_01646).
4-Hydroxybenzoate => 3,4-Dihydroxybenzoate. 4-Hydroxybenzoate + Oxygen + NADPH + H+ <=> 3,4-Dihydroxybenzoate + NADP+ + H2O (R01298, EC 1.14.13.2). Catalysed by p-hydroxybenzoate 3-monooxygenase: praI_1 (HUW46_04703), praI_2 (HUW46_08334), pobA (HUW46_08445).
3-Hydroxybenzaldehyde => 3-Hydroxybenzoate. 3-Hydroxybenzaldehyde + NAD+ + H2O <=> 3-Hydroxybenzoate + NADH + H+ (R07667, EC 1.2.1.28). Catalysed by benzaldehyde dehydrogenase (NAD): xylC.
Phenol => 4-Hydroxybenzoate. 4-Hydroxybenzoate <=> Phenol + CO2 (R01238, EC 4.1.1.61). Catalysed by flavin prenyltransferase: ecdB (HUW46_07497).
epsilon-Caprolactone => 6-Hydroxyhexanoic acid. epsilon-Caprolactone + H2O <=> 6-Hydroxyhexanoic acid (R03751, EC 3.1.1.17). Catalysed by gluconolactonase: gnl (HUW46_00732).
3,4-Dihydroxy-9,10-secoandrosta-1,3,5(10)-triene-9,17-dione => 3-Hydroxy-5,9,17-trioxo-4,5:9,10-disecoandrosta-1(10),2-dien-4-oate. 3,4-Dihydroxy-9,10-secoandrosta-1,3,5(10)-triene-9,17-dione + Oxygen <=> 3-Hydroxy-5,9,17-trioxo-4,5:9,10-disecoandrosta-1(10),2-dien-4-oate (R04597, EC 1.13.11.25). Catalysed by 3,4-dihydroxy-9,10-secoandrosta-1,3,5(10)-triene-9,17-dione 4,5-dioxygenase: hsaC (HUW46_00280).
3-Hydroxy-5,9,17-trioxo-4,5:9,10-disecoandrosta-1(10),2-dien-4-oate => 3-[(3aS,4S,7aS)-7a-Methyl-1,5-dioxo-octahydro-1H-inden-4-yl]propanoate. 3-Hydroxy-5,9,17-trioxo-4,5:9,10-disecoandrosta-1(10),2-dien-4-oate + H2O <=> 3-[(3aS,4S,7aS)-7a-Methyl-1,5-dioxo-octahydro-1H-inden-4-yl]propanoate + (2Z,4Z)-2-Hydroxyhexa-2,4-dienoate (R09883, EC 3.7.1.17). Catalysed by 4,5:9,10-diseco-3-hydroxy-5,9,17-trioxoandrosta-1(10),2-diene-4-oate hydrolase: hsaD_1 (HUW46_00281).
3-(3-Hydroxyphenyl)propanoic acid => 3-(2,3-Dihydroxyphenyl)propanoate. 3-(3-Hydroxyphenyl)propanoic acid + Oxygen + NADH + H+ <=> 3-(2,3-Dihydroxyphenyl)propanoate + H2O + NAD+ (R06786, EC 1.14.13.127). Catalysed by 3-(3-hydroxy-phenyl)propionate hydroxylase: mhpA_1, mhpA_3.
Phenylpropanoate => cis-3-(Carboxy-ethyl)-3,5-cyclo-hexadiene-1,2-diol. Phenylpropanoate + Oxygen + NADH + H+ <=> cis-3-(Carboxy-ethyl)-3,5-cyclo-hexadiene-1,2-diol + NAD+ (R06782, EC 1.14.12.19). Catalysed by 3-phenylpropionate/trans-cinnamate dioxygenase ferredoxin reductase component: thcD_2, alkT; 3-phenylpropionate/trans-cinnamate dioxygenase ferredoxin component: hcaC.
1-Hydroxymethylnaphthalene => 1-Naphthaldehyde. 1-Hydroxymethylnaphthalene + NAD+ <=> 1-Naphthaldehyde + NADH + H+ (R06917, EC 1.1.1.1). Catalysed by S-(hydroxymethyl)glutathione dehydrogenase / alcohol dehydrogenase: adhD (HUW46_00942); alcohol dehydrogenase, propanol-preferring: adhA_1 (HUW46_01352).
(2-Naphthyl)methanol => 2-Naphthaldehyde. (2-Naphthyl)methanol + NAD+ <=> 2-Naphthaldehyde + NADH + H+ (R06927, EC 1.1.1.1). Catalysed by S-(hydroxymethyl)glutathione dehydrogenase / alcohol dehydrogenase: adhD; alcohol dehydrogenase, propanol-preferring: adhA_1.

Name of this pathway: Degradation of aromatic compounds - Amycolatopsis sp. CA-230715
KEGG pathway amyz01220
Class: Pathway map
